One subsystem of AGORA2 Escherichia coli KTE102, a genome-scale metabolic model of Escherichia coli KTE102, version 2.01: 7 reactions and 14 genes.

reaction | equation | compartment | EC | gene rule | PMID
3, 4-Dihydroxyphenylethyleneglycol:NAD+ Oxidoreductase | 3,4-Dihydroxymandelaldehyde + H+ + NADH <-> 3,4-Dihydroxyphenylethyleneglycol + NAD+ | cytosol | 1.1.1.1 | WP_024191444.1 or WP_000855625.1 or A1WO_RS08965 or A1WO_RS16490 or A1WO_RS09980 or A1WO_RS0122995 | -
Arogenate dehydrogenase (NAD+) | L-Arogenate + NAD+ <-> CO2 + NADH + L-tyrosine | cytosol | 1.3.1.43 | 1182701.3.4134_10_23.peg | -
2-iminoacetate synthase | S-Adenosyl-L-methionine + NADPH + L-tyrosine <-> 5-Deoxyadenosine + H+ + Iminoglycine + L-methionine + NADP+ + p-Cresol | cytosol | - | 1182701.3.927.peg | -
Tyrosine Transaminase | 2-Oxoglutarate + L-tyrosine <-> 3-(4-hydroxyphenyl)pyruvate + L-glutamate | cytosol | 2.6.1.1, 2.6.1.5, 2.6.1.57, 2.6.1.9 | 1182701.3.1067_16.peg or 1182701.3.2347_21.peg or 1182701.3.3563_20.peg or 1182701.3.4514_21.peg | -
3-Maleylpyruvate cis-trans-isomerase | Maleylpyruvate <-> 3-Fumarylpyruvate | cytosol | - | WP_000861334.1 | -
prephenate dehydrogenase | NAD+ + Prephenate -> 3-(4-hydroxyphenyl)pyruvate + CO2 + NADH | cytosol | 1.3.1.12 | 1182701.3.4134_10_23.peg | -
PrephenateNADP+ oxidoreductase(decarboxylating) | NADP+ + Prephenate -> 3-(4-hydroxyphenyl)pyruvate + CO2 + NADPH | cytosol | 1.3.1.13 | A1WO_RS03290 | -

Genes: 1182701.3.927.peg, WP_024191444.1, WP_000855625.1, A1WO_RS08965, A1WO_RS16490, A1WO_RS09980, A1WO_RS0122995, 1182701.3.4134_10_23.peg, WP_000861334.1, A1WO_RS03290, 1182701.3.1067_16.peg, 1182701.3.2347_21.peg, 1182701.3.3563_20.peg, 1182701.3.4514_21.peg

Subsystem: Tyrosine metabolism